A KEGG organism pathway
Organism: Acinetobacter sp. Ac-14 (Prokaryotes > Bacteria > other Gammaproteobacteria > Acinetobacter)
Genes are placed on KEGG's reference pathway by orthology. The organism may not use every step.
Only part of this genome's gene assignments is listed here.

## Reactions
4-Methylcatechol => 3-Methyl-cis,cis-hexadienedioate. 4-Methylcatechol + Oxygen <=> 3-Methyl-cis,cis-hexadienedioate (R05299, EC 1.13.11.1). Catalysed by catechol 1,2-dioxygenase: catA (IOD65_09580).

This pathway is Toluene degradation - Acinetobacter sp. Ac-14.
KEGG pathway acic00623
Class: Metabolism > Xenobiotics biodegradation and metabolism
